One subsystem of . (ModelSEED/MicrobiomeNotebooks), a genome-scale metabolic model of Phocaeicola coprophilus DSM 18228 = JCM 13818: 19 reactions and 17 genes.
The model file names no subsystems; reactions are grouped by the subsystem or pathway that their identifiers have in BiGG, VMH, KEGG or MetaCyc, so a group may be only a fragment of its pathway.

1. ATP:shikimate 3-phosphotransferase, EC 2.7.1.71
   ATP + Shikimate → ADP + H+ + 3-phosphoshikimate  (cytosol)
   Genes: BCCKNC_06415

2. Phosphoenolpyruvate:3-phosphoshikimate 5-O-(1-carboxyvinyl)-transferase, EC 2.5.1.19
   Phosphoenolpyruvate + 3-phosphoshikimate ⇌ Phosphate + 5-O--1-Carboxyvinyl-3-phosphoshikimate  (cytosol)
   Genes: BCCKNC_07345

3. 5-O-(1-Carboxyvinyl)-3-phosphoshikimate phosphate-lyase (chorismate-forming), EC 4.2.3.5
   5-O--1-Carboxyvinyl-3-phosphoshikimate → Phosphate + Chorismate  (cytosol)
   Genes: BCCKNC_10890

4. Chorismate pyruvate-lyase (amino-accepting), EC 4.1.3.27
   L-Glutamine + Chorismate → Pyruvate + L-Glutamate + H+ + Anthranilate  (cytosol)
   Genes: BCCKNC_10870 and BCCKNC_10875

5. N-(5-Phospho-D-ribosyl)anthranilate:pyrophosphate phosphoribosyl-transferase, EC 2.4.2.18
   Anthranilate + PRPP → PPi + H+ + N-5-phosphoribosyl-anthranilate  (cytosol)
   Genes: BCCKNC_10865

6. N-(5-Phospho-beta-D-ribosyl)anthranilate ketol-isomerase, EC 5.3.1.24
   N-5-phosphoribosyl-anthranilate ⇌ 1-(2-carboxyphenylamino)-1-deoxyribulose 5-phosphate  (cytosol)
   Genes: BCCKNC_10855

7. 1-(2-Carboxyphenylamino)-1-deoxy-D-ribulose-5-phosphate carboxy-lyase(cyclizing), EC 4.1.1.48
   H+ + 1-(2-carboxyphenylamino)-1-deoxyribulose 5-phosphate → H2O + CO2 + Indoleglycerol phosphate  (cytosol)
   Genes: BCCKNC_10860

8. (1S,2R)-1-C-(indol-3-yl)glycerol 3-phosphate D-glyceraldehyde-3-phosphate-lyase, EC 4.1.2.8, 4.2.1.20
   Indoleglycerol phosphate ⇌ Glyceraldehyde3-phosphate + indol  (cytosol)
   Genes: BCCKNC_10850 and BCCKNC_10880

9. L-serine hydro-lyase (adding indole; L-tryptophan-forming), EC 4.2.1.122, 4.2.1.20
   L-Serine + indol → H2O + L-Tryptophan  (cytosol)
   Genes: BCCKNC_10850 and BCCKNC_10880

10. Chorismate pyruvatemutase, EC 5.4.99.5
   Chorismate → Prephenate  (cytosol)
   Genes: BCCKNC_10225 or BCCKNC_10215

11. Prephenate:NAD+ oxidoreductase(decarboxylating), EC 1.3.1.12
   NAD + Prephenate → NADH + CO2 + p-hydroxyphenylpyruvate  (cytosol)
   Genes: BCCKNC_10210 or BCCKNC_07345

12. Prephenate:NADP+ oxidoreductase(decarboxylating), EC 1.3.1.13
   NADP + Prephenate → NADPH + CO2 + p-hydroxyphenylpyruvate  (cytosol)
   Genes: BCCKNC_10210

13. prephenate hydro-lyase (decarboxylating; phenylpyruvate-forming), EC 4.2.1.51, 4.2.1.91
   H+ + Prephenate → H2O + CO2 + Phenylpyruvate  (cytosol)
   Genes: BCCKNC_10225 or BCCKNC_10215

14. L-arogenate:2-oxoglutarate aminotransferase, EC 2.6.1.57, 2.6.1.78
   Oxaloacetate + Pretyrosine ⇌ L-Aspartate + Prephenate  (cytosol)
   Genes: BCCKNC_10220

15. chorismate pyruvate-lyase (amino-accepting; anthranilate-forming), EC 4.1.3.27
   NH3 + Chorismate → H2O + Pyruvate + H+ + Anthranilate  (cytosol)
   Genes: BCCKNC_10870 and BCCKNC_10875

16. Shikimate:NADP+ 3-oxidoreductase, EC 1.1.1.25, 1.1.1.282
   NADP + Shikimate ⇌ NADPH + H+ + 3-Dehydroshikimate  (cytosol)
   Genes: BCCKNC_12395 or BCCKNC_12395

17. Phosphoenolpyruvate:D-erythrose-4-phosphate C-(1-carboxyvinyl)transferase (phosphate hydrolysing, 2-carboxy-2-oxoethyl-forming), EC 2.5.1.54, 4.1.2.15
   H2O + Phosphoenolpyruvate + D-Erythrose4-phosphate → Phosphate + DAHP  (cytosol)
   Genes: BCCKNC_10215

18. 2-Dehydro-3-deoxy-D-arabino-heptonate 7-phosphate phosphate-lyase (cyclyzing), EC 4.2.3.4
   DAHP → Phosphate + 5-Dehydroquinate  (cytosol)
   Genes: BCCKNC_07370

19. 3-Dehydroquinate hydro-lyase, EC 4.2.1.10
   5-Dehydroquinate → H2O + 3-Dehydroshikimate  (cytosol)
   Genes: BCCKNC_06090

Subsystem: Phenylalanine, tyrosine and tryptophan biosynthesis